One subsystem of iRC1080-Chapman3 (JamesOrr270/computational_approaches_to_biology), a genome-scale metabolic model of an organism or community that the file does not name: 6 reactions and 4 genes.

- ATP + L-Glutamate -> ADP + L-Glutamate 5-phosphate in the cytosol. glutamate 5-kinase (EC 2.7.2.11), encoded by CRv4_Au5.s17.g7160.t1.
- Carbamoyl phosphate + L-Ornithine <-> L-Citrulline + Phosphate in the cytosol. ornithine carbamoyltransferase (EC 2.1.3.3), encoded by CRv4_Au5.s12.g2872.t1.
- L-Aspartate + ATP + L-Citrulline -> AMP + N(omega)-(L-Arginino)succinate + 2 H+ + Diphosphate in the cytosol. argininosuccinate synthase (EC 6.3.4.5), encoded by CRv4_Au5.s9.g15792.t1.
- N(omega)-(L-Arginino)succinate <-> L-Arginine + Fumarate in the cytosol. argininosuccinate lyase (EC 4.3.2.1), encoded by CRv4_Au5.s1.g1397.t1.
- Carbamoyl phosphate + L-Ornithine <-> L-Citrulline + Phosphate in the chloroplast. ornithine carbamoyltransferase, chloroplast (EC 2.1.3.3), encoded by CRv4_Au5.s12.g2872.t1.
- Carbamoyl phosphate + L-Ornithine <-> L-Citrulline + Phosphate in the mitochondria. ornithine carbamoyltransferase, mitochondrial (EC 2.1.3.3), encoded by CRv4_Au5.s12.g2872.t1.

Genes: CRv4_Au5.s1.g1397.t1, CRv4_Au5.s9.g15792.t1, CRv4_Au5.s17.g7160.t1, CRv4_Au5.s12.g2872.t1

Subsystem: Arginine and proline metabolism;Urea cycle and metabolism of amino groups